Transport, extracellular in Streptococcus agalactiae CCUG 37738 (part 1 of 3)
Subsystem of AGORA2 Streptococcus agalactiae CCUG 37738, a genome-scale metabolic model of Streptococcus agalactiae CCUG 37738, version 2.01. It holds 469 reactions and 126 genes.

1. Glucuronate transport in via proton symport (in),1-hydroxy S-ibuprofen-glucuronide
   1-hydroxy S-ibuprofen-glucuronide [extracellular space] + proton [extracellular space] → 1-hydroxy S-ibuprofen-glucuronide [cytosol] + proton [cytosol]

2. beta-glucuronidase reaction product export,1-hydroxy S-ibuprofen
   1-hydroxy S-ibuprofen [cytosol] → 1-hydroxy S-ibuprofen [extracellular space]

3. Glucuronate transport in via proton symport 1-OH-midazolam-glucuronide
   1-OH-midazolam-glucuronide [extracellular space] + proton [extracellular space] → 1-OH-midazolam-glucuronide [cytosol] + proton [cytosol]

4. beta-glucuronidase reaction product export 1-OH-midazolam
   1-OH-midazolam [cytosol] → 1-OH-midazolam [extracellular space]

5. Glucuronate transport in via proton symport 2-hydroxy-atorvastatin-acyl-glucuronide
   2-hydroxy-atorvastatin-acyl-glucuronide [extracellular space] + proton [extracellular space] → 2-hydroxy-atorvastatin-acyl-glucuronide [cytosol] + proton [cytosol]

6. beta-glucuronidase reaction product export 2-hydroxy-atorvastatin-acid / ortho-hydroxy-atorvastatin acid
   2-hydroxy-atorvastatin-acid / ortho-hydroxy-atorvastatin acid [cytosol] → 2-hydroxy-atorvastatin-acid / ortho-hydroxy-atorvastatin acid [extracellular space]

7. Glucuronate transport in via proton symport 2-hydroxy-atorvastatin-lactone-glucuronide
   2-hydroxy-atorvastatin-lactone-glucuronide [extracellular space] + proton [extracellular space] → 2-hydroxy-atorvastatin-lactone-glucuronide [cytosol] + proton [cytosol]

8. beta-glucuronidase reaction product export 2-hydroxy-atorvastatin-lactone / ortho-hydroxy-atorvastatin lactone
   2-hydroxy-atorvastatin-lactone / ortho-hydroxy-atorvastatin lactone [cytosol] → 2-hydroxy-atorvastatin-lactone / ortho-hydroxy-atorvastatin lactone [extracellular space]

9. Glucuronate transport in via proton symport (in),2-hydroxy S-ibuprofen-glucuronide
   2-hydroxy S-ibuprofen-glucuronide [extracellular space] + proton [extracellular space] → 2-hydroxy S-ibuprofen-glucuronide [cytosol] + proton [cytosol]

10. beta-glucuronidase reaction product export,2-hydroxy-S-ibuprofen
   2-hydroxy-S-ibuprofen [cytosol] → 2-hydroxy-S-ibuprofen [extracellular space]

11. Glucuronate transport in via proton symport 2-Hydroxy Carbamazepine Glucuronide
   2-Hydroxy Carbamazepine Glucuronide [extracellular space] + proton [extracellular space] → 2-Hydroxy Carbamazepine Glucuronide [cytosol] + proton [cytosol]

12. beta-glucuronidase reaction product export 2-Hydroxycarbamazepine
   2-Hydroxycarbamazepine [cytosol] → 2-Hydroxycarbamazepine [extracellular space]

13. Glucuronate transport in via proton symport 2-Hydroxymetronidazole Glucuronide
   2-Hydroxymetronidazole Glucuronide [extracellular space] + proton [extracellular space] → 2-Hydroxymetronidazole Glucuronide [cytosol] + proton [cytosol]

14. beta-glucuronidase reaction product export 2-Hydroxymetronidazole
   2-Hydroxymetronidazole [cytosol] → 2-Hydroxymetronidazole [extracellular space]

15. Glucuronate transport in via proton symport (in),3-hydroxy S-ibuprofen-glucuronide
   3-hydroxy S-ibuprofen-glucuronide [extracellular space] + proton [extracellular space] → 3-hydroxy S-ibuprofen-glucuronide [cytosol] + proton [cytosol]

16. beta-glucuronidase reaction product export,3-hydroxy S-ibuprofen
   3-hydroxy S-ibuprofen [cytosol] → 3-hydroxy S-ibuprofen [extracellular space]

17. beta-glucuronidase reaction product export 3-methoxy-acetaminophen
   3-methoxy-acetaminophen [cytosol] → 3-methoxy-acetaminophen [extracellular space]

18. Glucuronate transport in via proton symport 3-Hydroxy Carbamazepine Glucuronide
   3-Hydroxy Carbamazepine Glucuronide [extracellular space] + proton [extracellular space] → 3-Hydroxy Carbamazepine Glucuronide [cytosol] + proton [cytosol]

19. beta-glucuronidase reaction product export 3-Hydroxycarbamazepine
   3-Hydroxycarbamazepine [cytosol] → 3-Hydroxycarbamazepine [extracellular space]

20. Glucuronate transport in via proton symport 3-Hydroxydesloratadine Glucuronide
   3-Hydroxydesloratadine Glucuronide [extracellular space] + proton [extracellular space] → 3-Hydroxydesloratadine Glucuronide [cytosol] + proton [cytosol]

21. beta-glucuronidase reaction product export 3-Hydroxydesloratadine
   3-Hydroxydesloratadine [cytosol] → 3-Hydroxydesloratadine [extracellular space]

22. Glucuronate transport in via proton symport 3-Hydroxy N-Desethylamiodarone Glucuronide (3-Hydroxy_MDEA_Glc) (M15)
   3-Hydroxy N-Desethylamiodarone Glucuronide (3-Hydroxy_MDEA_Glc) (M15) [extracellular space] + proton [extracellular space] → 3-Hydroxy N-Desethylamiodarone Glucuronide (3-Hydroxy_MDEA_Glc) (M15) [cytosol] + proton [cytosol]

23. beta-glucuronidase reaction product export 3-Hydroxy N-Desethylamiodarone (3-Hydroxy_MDEA) (M8)
   3-Hydroxy N-Desethylamiodarone (3-Hydroxy_MDEA) (M8) [cytosol] → 3-Hydroxy N-Desethylamiodarone (3-Hydroxy_MDEA) (M8) [extracellular space]

24. Glucuronate transport in via proton symport 3-Hydroxymorphinan O-Glucuronide
   3-Hydroxymorphinan O-Glucuronide [extracellular space] + proton [extracellular space] → 3-Hydroxymorphinan O-Glucuronide [cytosol] + proton [cytosol]

25. beta-glucuronidase reaction product export 3-Hydroxymorphinan
   3-Hydroxymorphinan [cytosol] → 3-Hydroxymorphinan [extracellular space]

26. Glucuronate transport in via proton symport 4-Dehydroxytempol 1-O-Glucuronide
   4-Dehydroxytempol 1-O-Glucuronide [extracellular space] + proton [extracellular space] → 4-Dehydroxytempol 1-O-Glucuronide [cytosol] + proton [cytosol]

27. beta-glucuronidase reaction product export 4-Dehydroxytempol
   4-Dehydroxytempol [cytosol] → 4-Dehydroxytempol [extracellular space]

28. Glucuronate transport in via proton symport 4-OH-midazolam-glucuronide
   4-OH-midazolam-glucuronide [extracellular space] + proton [extracellular space] → 4-OH-midazolam-glucuronide [cytosol] + proton [cytosol]

29. beta-glucuronidase reaction product export 4-OH-midazolam
   4-OH-midazolam [cytosol] → 4-OH-midazolam [extracellular space]

30. Glucuronate transport in via proton symport 4-Hydroxydiclofenac Glucuronide
   4-Hydroxydiclofenac Glucuronide [extracellular space] + proton [extracellular space] → 4-Hydroxydiclofenac Glucuronide [cytosol] + proton [cytosol]

31. beta-glucuronidase reaction product export 4-Hydroxydiclofenac
   4-Hydroxydiclofenac [cytosol] → 4-Hydroxydiclofenac [extracellular space]

32. Glucuronate transport in via proton symport 4-Hydroxybenzyl Ketoprofen Glucuronide
   4-Hydroxybenzyl Ketoprofen Glucuronide [extracellular space] + proton [extracellular space] → 4-Hydroxybenzyl Ketoprofen Glucuronide [cytosol] + proton [cytosol]

33. beta-glucuronidase reaction product export 4-Hydroxybenzyl Ketoprofen
   4-Hydroxybenzyl Ketoprofen [cytosol] → 4-Hydroxybenzyl Ketoprofen [extracellular space]

34. Glucuronate transport in via proton symport 4-Hydroxy Levamisole Glucuronide
   4-Hydroxy Levamisole Glucuronide [extracellular space] + proton [extracellular space] → 4-Hydroxy Levamisole Glucuronide [cytosol] + proton [cytosol]

35. beta-glucuronidase reaction product export 4-Hydroxy Levamisole (M1)
   4-Hydroxy Levamisole (M1) [cytosol] → 4-Hydroxy Levamisole (M1) [extracellular space]

36. Glucuronate transport in via proton symport 4-Hydroxymethamphetamine Glucuronide
   4-Hydroxymethamphetamine Glucuronide [extracellular space] + proton [extracellular space] → 4-Hydroxymethamphetamine Glucuronide [cytosol] + proton [cytosol]

37. beta-glucuronidase reaction product export 4-Hydroxymethamphetamine
   4-Hydroxymethamphetamine [cytosol] → 4-Hydroxymethamphetamine [extracellular space]

38. Glucuronate transport in via proton symport 4-Hydroxypropranolol Glucuronide
   4-Hydroxypropranolol Glucuronide [extracellular space] + proton [extracellular space] → 4-Hydroxypropranolol Glucuronide [cytosol] + proton [cytosol]

39. beta-glucuronidase reaction product export 4-Hydroxypropanolol
   4-Hydroxypropanolol [cytosol] → 4-Hydroxypropanolol [extracellular space]

40. Glucuronate transport in via proton symport 4-Hydroxy Triazolam Glucuronide
   4-Hydroxy Triazolam Glucuronide [extracellular space] + proton [extracellular space] → 4-Hydroxy Triazolam Glucuronide [cytosol] + proton [cytosol]

41. beta-glucuronidase reaction product export 4-Hydroxytriazolam
   4-Hydroxytriazolam [cytosol] → 4-Hydroxytriazolam [extracellular space]

42. Glucuronate transport in via proton symport 4-Hydroxyvoriconazole Glucuronide
   4-Hydroxyvoriconazole Glucuronide [extracellular space] + proton [extracellular space] → 4-Hydroxyvoriconazole Glucuronide [cytosol] + proton [cytosol]

43. beta-glucuronidase reaction product export 4-Hydroxyvoriconazole
   4-Hydroxyvoriconazole [cytosol] → 4-Hydroxyvoriconazole [extracellular space]

44. Glucuronate transport in via proton symport 5-hydroxy-fluvastatin-glucuronide
   5-hydroxy-fluvastatin-glucuronide [extracellular space] + proton [extracellular space] → 5-hydroxy-fluvastatin-glucuronide [cytosol] + proton [cytosol]

45. beta-glucuronidase reaction product export 5-hydroxy-fluvastatin
   5-hydroxy-fluvastatin [cytosol] → 5-hydroxy-fluvastatin [extracellular space]

46. Glucuronate transport in via proton symport 5-Hydroxy-Sulfapyridine-O-Glucuronide
   5-Hydroxy-Sulfapyridine-O-Glucuronide [extracellular space] + proton [extracellular space] → 5-Hydroxy-Sulfapyridine-O-Glucuronide [cytosol] + proton [cytosol]

47. beta-glucuronidase reaction product export 5-Hydroxy-Sulfapyridine
   5-Hydroxy-Sulfapyridine [cytosol] → 5-Hydroxy-Sulfapyridine [extracellular space]

48. Glucuronate transport in via proton symport 6-beta-OH-gliclazide-glucuronide
   6-beta-OH-gliclazide-glucuronide [extracellular space] + proton [extracellular space] → 6-beta-OH-gliclazide-glucuronide [cytosol] + proton [cytosol]

49. beta-glucuronidase reaction product export 6-beta-OH-gliclazide
   6-beta-OH-gliclazide [cytosol] → 6-beta-OH-gliclazide [extracellular space]

50. Glucuronate transport in via proton symport 6-hydroxy-fluvastatin-glucuronide
   6-hydroxy-fluvastatin-glucuronide [extracellular space] + proton [extracellular space] → 6-hydroxy-fluvastatin-glucuronide [cytosol] + proton [cytosol]

51. beta-glucuronidase reaction product export 6-hydroxy-fluvastatin
   6-hydroxy-fluvastatin [cytosol] → 6-hydroxy-fluvastatin [extracellular space]

52. Glucuronate transport in via proton symport (in),7-beta-OH-gliclazide-glucuronide
   7-beta-OH-gliclazide-glucuronide [extracellular space] + proton [extracellular space] → 7-beta-OH-gliclazide-glucuronide [cytosol] + proton [cytosol]

53. beta-glucuronidase reaction product export,7-beta-OH-gliclazide
   7-beta-OH-gliclazide [cytosol] → 7-beta-OH-gliclazide [extracellular space]

54. Glucuronate transport in via proton symport 7-hydroxy-Efavirenz Glucuronide
   7-hydroxy-Efavirenz Glucuronide [extracellular space] + proton [extracellular space] → 7-hydroxy-Efavirenz Glucuronide [cytosol] + proton [cytosol]

55. beta-glucuronidase reaction product export 7-hydroxy-Efavirenz
   7-hydroxy-Efavirenz [cytosol] → 7-hydroxy-Efavirenz [extracellular space]

56. Glucuronate transport in via proton symport 8 14-Dihydroxyefavirenz Glucuronide
   8,14-Dihydroxyefavirenz Glucuronide [extracellular space] + proton [extracellular space] → 8,14-Dihydroxyefavirenz Glucuronide [cytosol] + proton [cytosol]

57. beta-glucuronidase reaction product export 8 14-Dihydroxyefavirenz
   8,14-Dihydroxyefavirenz [cytosol] → 8,14-Dihydroxyefavirenz [extracellular space]

58. Glucuronate transport in via proton symport 8-hydroxy-Efavirenz Glucuronide
   8-hydroxy-Efavirenz Glucuronide [extracellular space] + proton [extracellular space] → 8-hydroxy-Efavirenz Glucuronide [cytosol] + proton [cytosol]

59. beta-glucuronidase reaction product export 8-hydroxy-Efavirenz
   8-hydroxy-Efavirenz [cytosol] → 8-hydroxy-Efavirenz [extracellular space]

60. Acetaldehyde Reversible Transport
   Acetaldehyde [extracellular space] ⇌ Acetaldehyde [cytosol]
   MetaNetX MNXR95212

61. N-acetylglucosamine transport via proton symport irreversible
   N-acetyl-D-glucosamine [extracellular space] + proton [extracellular space] → N-acetyl-D-glucosamine [cytosol] + proton [cytosol]

62. N-Acetyl-D-glucosamine transport via PEP:Pyr PTS, EC 2.7.1.69
   N-acetyl-D-glucosamine [extracellular space] + Phosphoenolpyruvate [cytosol] → N-acetyl-D-glucosamine 6-phosphate(2-) [cytosol] + Pyruvate [cytosol]
   Genes: unknown genes and SAG0061_RS112775
   MetaNetX MNXR81468

63. Glucuronate transport in via proton symport Acetaminophen glucuronide
   Acetaminophen glucuronide [extracellular space] + proton [extracellular space] → Acetaminophen glucuronide [cytosol] + proton [cytosol]

64. Glucuronate transport in via proton symport Acetaminophen Glucuronide
   Acetaminophen Glucuronide [extracellular space] + proton [extracellular space] → Acetaminophen Glucuronide [cytosol] + proton [cytosol]

65. beta-glucuronidase reaction product export Acetaminophen
   acetaminophen/ paracetamol [cytosol] → acetaminophen/ paracetamol [extracellular space]

66. N-acetylneuraminic acid uptake via ABC transporter
   N-acetylneuraminate [extracellular space] + ATP [cytosol] + Water [cytosol] → N-acetylneuraminate [cytosol] + ADP [cytosol] + proton [cytosol] + hydrogenphosphate [cytosol]

67. R acetoin diffusion
   (R)-Acetoin [extracellular space] ⇌ (R)-Acetoin [cytosol]

68. Glucuronate transport in via proton symport Acetyl 4-Aminobenzoylglycine Glucuronide
   Acetyl 4-Aminobenzoylglycine Glucuronide [extracellular space] + proton [extracellular space] → Acetyl 4-Aminobenzoylglycine Glucuronide [cytosol] + proton [cytosol]

69. beta-glucuronidase reaction product export Acetyl 4-Aminobenzoylglycine
   Acetyl 4-Aminobenzoylglycine [cytosol] → Acetyl 4-Aminobenzoylglycine [extracellular space]

70. acetate transporter
   Acetate [extracellular space] ⇌ Acetate [cytosol]

71. Adenosylcobalamin transport via ABC system
   Adenosylcobalamin [extracellular space] + ATP [cytosol] + Water [cytosol] → Adenosylcobalamin [cytosol] + ADP [cytosol] + proton [cytosol] + hydrogenphosphate [cytosol]
   Genes: 1154812.3.1928_58.peg
   MetaNetX MNXR79875

72. L-alanyl-L-aspartate transport via ABC system
   L-alanyl-L-aspartate [extracellular space] + ATP [cytosol] + Water [cytosol] → ADP [cytosol] + L-alanyl-L-aspartate [cytosol] + proton [cytosol] + hydrogenphosphate [cytosol]
   Genes: SAG0061_RS111900 or (SAG0061_RS111890 or SAG0061_RS116645) or (SAG0061_RS116650 or SAG0061_RS111895) or (SAG0061_RS120350 or SAG0061_RS111880)
   MetaNetX MNXR66728

73. L-alanyl-L-glutamine transport via ABC system
   L-alanyl-L-glutamine [extracellular space] + ATP [cytosol] + Water [cytosol] → ADP [cytosol] + L-alanyl-L-glutamine [cytosol] + proton [cytosol] + hydrogenphosphate [cytosol]
   Genes: SAG0061_RS111900 or (SAG0061_RS116645 or SAG0061_RS111890) or (SAG0061_RS116650 or SAG0061_RS111895) or (SAG0061_RS120350 or SAG0061_RS111880)
   MetaNetX MNXR66733

74. L-alanyl-L-glutamate transport via ABC system
   L-alanyl-L-glutamate [extracellular space] + ATP [cytosol] + Water [cytosol] → ADP [cytosol] + L-alanyl-L-glutamate [cytosol] + proton [cytosol] + hydrogenphosphate [cytosol]
   Genes: SAG0061_RS111900 or (SAG0061_RS111890 or SAG0061_RS116645) or (SAG0061_RS116650 or SAG0061_RS111895) or (SAG0061_RS111880 or SAG0061_RS120350)
   MetaNetX MNXR27782

75. L-alanylglycine transport via ABC system
   L-alanylglycine [extracellular space] + ATP [cytosol] + Water [cytosol] → ADP [cytosol] + L-alanylglycine [cytosol] + proton [cytosol] + hydrogenphosphate [cytosol]
   Genes: SAG0061_RS111900 or (SAG0061_RS116645 or SAG0061_RS111890) or (SAG0061_RS116650 or SAG0061_RS111895) or (SAG0061_RS111880 or SAG0061_RS120350)
   MetaNetX MNXR66734

76. L-alanyl-L-histidine transport via ABC system
   L-alanyl-L-histidine [extracellular space] + ATP [cytosol] + Water [cytosol] → ADP [cytosol] + L-alanyl-L-histidine [cytosol] + proton [cytosol] + hydrogenphosphate [cytosol]
   Genes: SAG0061_RS111900 or (SAG0061_RS111890 or SAG0061_RS116645) or (SAG0061_RS111895 or SAG0061_RS116650) or (SAG0061_RS111880 or SAG0061_RS120350)
   MetaNetX MNXR66735

77. L-alanyl-L-leucine transport via ABC system
   L-alanyl-L-leucine [extracellular space] + ATP [cytosol] + Water [cytosol] → ADP [cytosol] + L-alanyl-L-leucine [cytosol] + proton [cytosol] + hydrogenphosphate [cytosol]
   Genes: SAG0061_RS111900 or (SAG0061_RS116645 or SAG0061_RS111890) or (SAG0061_RS111895 or SAG0061_RS116650) or (SAG0061_RS120350 or SAG0061_RS111880)
   MetaNetX MNXR66736

78. L-alanyl-L-threonine transport via ABC system
   L-alanyl-L-threonine [extracellular space] + ATP [cytosol] + Water [cytosol] → ADP [cytosol] + L-alanyl-L-threonine [cytosol] + proton [cytosol] + hydrogenphosphate [cytosol]
   Genes: SAG0061_RS111900 or (SAG0061_RS111890 or SAG0061_RS116645) or (SAG0061_RS116650 or SAG0061_RS111895) or (SAG0061_RS111880 or SAG0061_RS120350)
   MetaNetX MNXR79909

79. L-Alanine Reversible Transport via Proton Symport
   L-alanine [extracellular space] + proton [extracellular space] ⇌ L-alanine [cytosol] + proton [cytosol]
   MetaNetX MNXR95704

80. Glucuronate transport in via proton symport 4-Hydroxyalprazolam Glucuronide
   4-Hydroxyalprazolam Glucuronide [extracellular space] + proton [extracellular space] → 4-Hydroxyalprazolam Glucuronide [cytosol] + proton [cytosol]

81. beta-glucuronidase reaction product export 4-Hydroxyalprazolam
   4-Hydroxyalprazolam [cytosol] → 4-Hydroxyalprazolam [extracellular space]

82. Glucuronate transport in via proton symport Alpha-Hydroxyalprazolam Glucuronide
   Alpha-Hydroxyalprazolam Glucuronide [extracellular space] + proton [extracellular space] → Alpha-Hydroxyalprazolam Glucuronide [cytosol] + proton [cytosol]

83. beta-glucuronidase reaction product export Alpha-Hydroxyalprazolam
   Alpha-Hydroxyalprazolam [cytosol] → Alpha-Hydroxyalprazolam [extracellular space]

84. Glucuronate transport in via proton symport Desmethylalfentanil Glucuronide (AM14 Glucuronide)
   Desmethylalfentanil Glucuronide (AM14 Glucuronide) [extracellular space] + proton [extracellular space] → Desmethylalfentanil Glucuronide (AM14 Glucuronide) [cytosol] + proton [cytosol]

85. beta-glucuronidase reaction product export Desmethylalfentanil (AM14)
   Desmethylalfentanil (AM14) [cytosol] → Desmethylalfentanil (AM14) [extracellular space]

86. beta-glucuronidase reaction product export AM1c (cyclosporine)
   AM1c (cyclosporine) [cytosol] → AM1c (cyclosporine) [extracellular space]

87. Glucuronate transport in via proton symport AM1c-glucuronide (cyclosporine)
   AM1c-glucuronide (cyclosporine) [extracellular space] + proton [extracellular space] → AM1c-glucuronide (cyclosporine) [cytosol] + proton [cytosol]

88. Glucuronate transport in via proton symport N-(4-Hydroxyphenyl)Propanamide Glucuronide (AM5 Glucuronide)
   N-(4-Hydroxyphenyl)Propanamide Glucuronide (AM5 Glucuronide) [extracellular space] + proton [extracellular space] → N-(4-Hydroxyphenyl)Propanamide Glucuronide (AM5 Glucuronide) [cytosol] + proton [cytosol]

89. beta-glucuronidase reaction product export N-(4-Hydroxyphenyl)Propanamide (AM5)
   N-(4-Hydroxyphenyl)Propanamide (AM5) [cytosol] → N-(4-Hydroxyphenyl)Propanamide (AM5) [extracellular space]

90. Glucuronate transport in via proton symport Desmethylnoralfentanil Glucuronide (AM6 Glucuronide)
   Desmethylnoralfentanil Glucuronide (AM6 Glucuronide) [extracellular space] + proton [extracellular space] → Desmethylnoralfentanil Glucuronide (AM6 Glucuronide) [cytosol] + proton [cytosol]

91. beta-glucuronidase reaction product export Desmethylnoralfentanil (AM6)
   Desmethylnoralfentanil (AM6) [cytosol] → Desmethylnoralfentanil (AM6) [extracellular space]

92. Glucuronate transport in via proton symport Carboxylamiodarone Glucuronide (M19)
   Carboxylamiodarone Glucuronide (M19) [extracellular space] + proton [extracellular space] → Carboxylamiodarone Glucuronide (M19) [cytosol] + proton [cytosol]

93. beta-glucuronidase reaction product export Carboxylamiodarone (M12)
   Carboxylamiodarone (M12) [cytosol] → Carboxylamiodarone (M12) [extracellular space]

94. Glucuronate transport in via proton symport Amiodarone Glucuronide (M16)
   Amiodarone Glucuronide (M16) [extracellular space] + proton [extracellular space] → Amiodarone Glucuronide (M16) [cytosol] + proton [cytosol]

95. beta-glucuronidase reaction product export Amiodarone
   Amiodarone [cytosol] → Amiodarone [extracellular space]

96. Glucuronate transport in via proton symport Amantadine M6 Glucuronide
   Amantadine M6 Glucuronide [extracellular space] + proton [extracellular space] → Amantadine M6 Glucuronide [cytosol] + proton [cytosol]

97. beta-glucuronidase reaction product export Oxidation Product Of M3 M6
   Oxidation Product Of M3 M6 [cytosol] → Oxidation Product Of M3 M6 [extracellular space]

98. Glucuronate transport in via proton symport 4-Aminobenzoylglycine Glucuronide
   4-Aminobenzoylglycine Glucuronide [extracellular space] + proton [extracellular space] → 4-Aminobenzoylglycine Glucuronide [cytosol] + proton [cytosol]

99. beta-glucuronidase reaction product export 4-Aminobenzoylglycine
   4-Aminobenzoylglycine [cytosol] → 4-Aminobenzoylglycine [extracellular space]

100. arbutin transport via PEP:Pyr PTS
   Arbutin [extracellular space] + Phosphoenolpyruvate [cytosol] → Arbutin 6-phosphate [cytosol] + Pyruvate [cytosol]
   Genes: (SAG0061_RS119795 or SAG0061_RS112620) and (SAG0061_RS119795 or SAG0061_RS112620) and SAG0061_RS112775 and (SAG0061_RS112620 or SAG0061_RS119795) and unknown gene
   MetaNetX MNXR27756

101. L-arabinose transport via ABC system, EC 3.6.3.17
   L-arabinose [extracellular space] + ATP [cytosol] + Water [cytosol] → ADP [cytosol] + L-arabinose [cytosol] + proton [cytosol] + hydrogenphosphate [cytosol]
   Genes: SAG0061_RS113705
   MetaNetX MNXR774

102. L-arginine transport via ABC system, EC 3.6.3.21
   L-arginine [extracellular space] + ATP [cytosol] + Water [cytosol] → ADP [cytosol] + L-arginine [cytosol] + proton [cytosol] + hydrogenphosphate [cytosol]
   Genes: 1154812.3.2062_30.peg
   MetaNetX MNXR785

103. Y+Lat2 Utilized Transport
   L-arginine [extracellular space] + Ornithine [cytosol] ⇌ L-arginine [cytosol] + Ornithine [extracellular space]
   Genes: 1154812.3.2130.peg or 1154812.3.528.peg
   MetaNetX MNXR30738

104. L arginine transport in via proton symport
   L-arginine [extracellular space] + proton [extracellular space] → L-arginine [cytosol] + proton [cytosol]
   MetaNetX MNXR786

105. arsenobetaine transport in via ABC system
   Arsenobetaine [extracellular space] + ATP [cytosol] + Water [cytosol] → ADP [cytosol] + Arsenobetaine [cytosol] + proton [cytosol] + hydrogenphosphate [cytosol]
   Genes: SAG0061_RS113340 and SAG0061_RS113340 and SAG0061_RS113345
   MetaNetX MNXR79898

106. arsenobetaine transport in via proton symport
   Arsenobetaine [extracellular space] + proton [extracellular space] ⇌ Arsenobetaine [cytosol] + proton [cytosol]
   Genes: SAG0061_RS116395
   MetaNetX MNXR79899

107. L-asparagine reversible transport via proton symport
   L-asparagine [extracellular space] + proton [extracellular space] ⇌ L-asparagine [cytosol] + proton [cytosol]
   MetaNetX MNXR849

108. L-aspartate reversible transport via proton symport
   L-aspartate [extracellular space] + proton [extracellular space] ⇌ L-aspartate [cytosol] + proton [cytosol]
   MetaNetX MNXR873

109. beta-glucuronidase reaction product export atorvastatin-acid
   atorvastatin-acid [cytosol] → atorvastatin-acid [extracellular space]

110. Glucuronate transport in via proton symport atorvastatin-acyl-glucuronide / G2
   atorvastatin-acyl-glucuronide / G2 [extracellular space] + proton [extracellular space] → atorvastatin-acyl-glucuronide / G2 [cytosol] + proton [cytosol]

111. Glucuronate transport in via proton symport atorvastatin-ether-glucuronide -G1
   atorvastatin-ether-glucuronide -G1 [extracellular space] + proton [extracellular space] → atorvastatin-ether-glucuronide -G1 [cytosol] + proton [cytosol]

112. Glucuronate transport in via proton symport atorvastatin-lactone-ether-glucuronide / G3
   atorvastatin-lactone-ether-glucuronide / G3 [extracellular space] + proton [extracellular space] → atorvastatin-lactone-ether-glucuronide / G3 [cytosol] + proton [cytosol]

113. beta-glucuronidase reaction product export atorvastatin-lactone
   atorvastatin-lactone [cytosol] → atorvastatin-lactone [extracellular space]

114. Glucuronate transport in via proton symport Bis-(P-Hydroxy-Phenyl)-Pyridyl-2-Methane Glucuronide
   Bis-(P-Hydroxy-Phenyl)-Pyridyl-2-Methane Glucuronide [extracellular space] + proton [extracellular space] → Bis-(P-Hydroxy-Phenyl)-Pyridyl-2-Methane Glucuronide [cytosol] + proton [cytosol]

115. beta-glucuronidase reaction product export (Bis-(P-Hydroxyphenyl)-Pyridyl-2-Methane
   (Bis-(P-Hydroxyphenyl)-Pyridyl-2-Methane [cytosol] → (Bis-(P-Hydroxyphenyl)-Pyridyl-2-Methane [extracellular space]

116. beta-glucuronidase reaction product export BILR 355
   BILR 355 [cytosol] → BILR 355 [extracellular space]

117. Glucuronate transport in via proton symport BILR M10
   BILR M10 [extracellular space] + proton [extracellular space] → BILR M10 [cytosol] + proton [cytosol]

118. Glucuronate transport in via proton symport BILR M12
   BILR M12 [extracellular space] + proton [extracellular space] → BILR M12 [cytosol] + proton [cytosol]

119. beta-glucuronidase reaction product export BILR M14
   BILR M14 [cytosol] → BILR M14 [extracellular space]

120. Glucuronate transport in via proton symport BILR M15
   BILR M15 [extracellular space] + proton [extracellular space] → BILR M15 [cytosol] + proton [cytosol]

121. Glucuronate transport in via proton symport BILR M16
   BILR M16 [extracellular space] + proton [extracellular space] → BILR M16 [cytosol] + proton [cytosol]

122. beta-glucuronidase reaction product export BILR M7
   BILR M7 [cytosol] → BILR M7 [extracellular space]

123. Glucuronate transport in via proton symport Bosentan Glucuronide
   Bosentan Glucuronide [extracellular space] + proton [extracellular space] → Bosentan Glucuronide [cytosol] + proton [cytosol]

124. beta-glucuronidase reaction product export Bosentan
   Bosentan [cytosol] → Bosentan [extracellular space]

125. Glucuronate transport in via proton symport Benzoic Acid Glucuronide
   Benzoic Acid Glucuronide [extracellular space] + proton [extracellular space] → Benzoic Acid Glucuronide [cytosol] + proton [cytosol]

126. beta-glucuronidase reaction product export Benzoate
   benzoate [cytosol] → benzoate [extracellular space]

127. Glucuronate transport in via proton symport (in),S-carboxy ibuprofen glucuronide
   S-carboxy ibuprofen glucuronide [extracellular space] + proton [extracellular space] → S-carboxy ibuprofen glucuronide [cytosol] + proton [cytosol]

128. beta-glucuronidase reaction product export,S-carboxy ibuprofen
   S-carboxy ibuprofen [cytosol] → S-carboxy ibuprofen [extracellular space]

129. Calcium transport via proton antiport, irreversible
   calcium(2+) [extracellular space] + proton [cytosol] → calcium(2+) [cytosol] + proton [extracellular space]
   MetaNetX MNXR1036

130. Glucuronate transport in via proton symport Carbamazepine Glucuronide
   Carbamazepine Glucuronide [extracellular space] + proton [extracellular space] → Carbamazepine Glucuronide [cytosol] + proton [cytosol]

131. beta-glucuronidase reaction product export Carbamazepine
   Carbamazepine [cytosol] → Carbamazepine [extracellular space]

132. cadmium transport out via ABC system, EC 3.6.3.3, 3.6.3.46
   ATP [cytosol] + Cadmium [cytosol] + Water [cytosol] → ADP [cytosol] + Cadmium [extracellular space] + proton [cytosol] + hydrogenphosphate [cytosol]
   Genes: SAG0061_RS114590 or SAG0061_RS121370 or SAG0061_RS114625 or SAG0061_RS114600
   MetaNetX MNXR19981

133. cadmium transport out via antiport, reversible
   Cadmium [cytosol] + proton [extracellular space] + potassium [extracellular space] ⇌ Cadmium [extracellular space] + proton [cytosol] + potassium [cytosol]
   Genes: SAG0061_RS0111030
   MetaNetX MNXR79902

134. potassium transport via uniport reversible (facilitated diffusion)
   potassium [extracellular space] ⇌ potassium [cytosol]
   MetaNetX MNXR3189

135. potassium proton antiporter irreversible
   proton [extracellular space] + potassium [cytosol] → proton [cytosol] + potassium [extracellular space]
   Genes: (SAG0061_RS118015 or SAG0061_RS117830) or (SAG0061_RS117825 or SAG0061_RS118020)

136. Zinc transport out via antiport
   proton [extracellular space] + potassium [extracellular space] + Zinc [cytosol] ⇌ proton [cytosol] + potassium [cytosol] + Zinc [extracellular space]
   Genes: SAG0061_RS0111030
   MetaNetX MNXR27629

137. zinc transport via ABC system, EC 3.6.3.5
   ATP [cytosol] + Water [cytosol] + Zinc [extracellular space] → ADP [cytosol] + proton [cytosol] + hydrogenphosphate [cytosol] + Zinc [cytosol]
   Genes: SAG0061_RS121025 and SAG0061_RS121030 and unknown gene
   MetaNetX MNXR5385

138. Glucuronate transport in via proton symport CD6168 Glucuronide
   CD6168 Glucuronide [extracellular space] + proton [extracellular space] → CD6168 Glucuronide [cytosol] + proton [cytosol]

139. beta-glucuronidase reaction product export CD6168
   CD6168 [cytosol] → CD6168 [extracellular space]

140. cellobiose transport via PEPPyr PTS
   cellobiose [extracellular space] + Phosphoenolpyruvate [cytosol] → 6-Phospho-beta-D-glucosyl-(1,4)-D-glucose [cytosol] + Pyruvate [cytosol]
   Genes: (SAG0061_RS120025 and SAG0061_RS120015) or SAG0061_RS120020
   MetaNetX MNXR66727

141. L-cysteinylglycine transport via ABC system
   ATP [cytosol] + L-cysteinylglycine [extracellular space] + Water [cytosol] → ADP [cytosol] + L-cysteinylglycine [cytosol] + proton [cytosol] + hydrogenphosphate [cytosol]
   Genes: SAG0061_RS111900 or (SAG0061_RS116645 or SAG0061_RS111890) or (SAG0061_RS111895 or SAG0061_RS116650) or (SAG0061_RS111880 or SAG0061_RS120350)
   MetaNetX MNXR1130

142. Glucuronate transport in via proton symport Chloramphenicol 3-Glucuronide
   Chloramphenicol 3-Glucuronide [extracellular space] + proton [extracellular space] → Chloramphenicol 3-Glucuronide [cytosol] + proton [cytosol]

143. choline transport via ABC system
   ATP [cytosol] + Choline [extracellular space] + Water [cytosol] → ADP [cytosol] + Choline [cytosol] + proton [cytosol] + hydrogenphosphate [cytosol]
   Genes: SAG0061_RS121300 and SAG0061_RS121305 and SAG0061_RS121295 and SAG0061_RS121310
   MetaNetX MNXR1145

144. Choline ABC transport
   ATP [cytosol] + Choline sulfate [extracellular space] + Water [cytosol] → ADP [cytosol] + Choline sulfate [cytosol] + proton [cytosol] + hydrogenphosphate [cytosol]
   Genes: SAG0061_RS121310 and SAG0061_RS121295 and SAG0061_RS121300 and SAG0061_RS121305
   MetaNetX MNXR1157

145. Glucuronate transport in via proton symport Carboxycelecoxib Glucuronide
   Carboxycelecoxib Glucuronide [extracellular space] + proton [extracellular space] → Carboxycelecoxib Glucuronide [cytosol] + proton [cytosol]

146. beta-glucuronidase reaction product export Carboxycelecoxib
   Carboxycelecoxib [cytosol] → Carboxycelecoxib [extracellular space]

147. Glucuronate transport in via proton symport Celecoxib Glucuronide
   Celecoxib Glucuronide [extracellular space] + proton [extracellular space] → Celecoxib Glucuronide [cytosol] + proton [cytosol]

148. beta-glucuronidase reaction product export Celecoxib
   Celecoxib [cytosol] → Celecoxib [extracellular space]

149. beta-glucuronidase reaction product export Clopidogrel Carboxylic Acid
   Clopidogrel Carboxylic Acid [cytosol] → Clopidogrel Carboxylic Acid [extracellular space]

150. Glucuronate transport in via proton symport Clopidogrel Acyl-Beta-D-Glucuronide
   Clopidogrel Acyl-Beta-D-Glucuronide [extracellular space] + proton [extracellular space] → Clopidogrel Acyl-Beta-D-Glucuronide [cytosol] + proton [cytosol]

151. CO2 Transporter via Diffusion
   Carbon dioxide [extracellular space] ⇌ Carbon dioxide [cytosol]
   MetaNetX MNXR96810

152. cobalt transport in/out via permease (no H+)
   Co2+ [cytosol] ⇌ Co2+ [extracellular space]
   Genes: SAG0061_RS113030 or SAG0061_RS118370 or SAG0061_RS116235
   MetaNetX MNXR82021

153. L-carnitine transport via ABC system
   ATP [cytosol] + L-Carnitine [extracellular space] + Water [cytosol] → ADP [cytosol] + L-Carnitine [cytosol] + proton [cytosol] + hydrogenphosphate [cytosol]
   Genes: SAG0061_RS121295 and SAG0061_RS121310 and SAG0061_RS121305 and SAG0061_RS121300
   MetaNetX MNXR93923

154. beta-glucuronidase reaction product export cerivastatin-M1
   cerivastatin-M1 [cytosol] → cerivastatin-M1 [extracellular space]

155. beta-glucuronidase reaction product export cerivastatin-M23
   cerivastatin-M23 [cytosol] → cerivastatin-M23 [extracellular space]

156. Crotono-betaine ABC transport
   ATP [cytosol] + crotonobetaine [extracellular space] + Water [cytosol] → ADP [cytosol] + crotonobetaine [cytosol] + proton [cytosol] + hydrogenphosphate [cytosol]
   Genes: SAG0061_RS113345 and SAG0061_RS113340 and SAG0061_RS113340
   MetaNetX MNXR1315

157. Glucuronate transport in via proton symport cerivastatin-M1-glucuronide
   cerivastatin-M1-glucuronide [extracellular space] + proton [extracellular space] → cerivastatin-M1-glucuronide [cytosol] + proton [cytosol]

158. Glucuronate transport in via proton symport cerivastatin-M23-glucuronide
   cerivastatin-M23-glucuronide [extracellular space] + proton [extracellular space] → cerivastatin-M23-glucuronide [cytosol] + proton [cytosol]